One subsystem of 1703345.0 (lanl/friendlyNets), a genome-scale metabolic model of Niastella vici: 3 reactions and 4 genes.
The model file names no subsystems; reactions are grouped by the subsystem or pathway that their identifiers have in BiGG, VMH, KEGG or MetaCyc, so a group may be only a fragment of its pathway.

- (R)-3-Hydroxybutanoate + NAD ⇌ NADH + H+ + Acetoacetate in the cytosol. (R)-3-Hydroxybutanoate:NAD+ oxidoreductase (EC 1.1.1.30), encoded by WP_081144646.1.
- Succinyl-CoA + Acetoacetate ⇌ Succinate + Acetoacetyl-CoA in the cytosol. succinyl-CoA:acetoacetate CoA-transferase (EC 2.8.3.5), encoded by WP_081149776.1 or WP_081149865.1.
- HMG-CoA ⇌ Acetyl-CoA + Acetoacetate in the cytosol. (S)-3-hydroxy-3-methylglutaryl-CoA acetoacetate-lyase (acetyl-CoA-forming) (EC 4.1.3.4), encoded by WP_245843721.1.

Subsystem: Synthesis and degradation of ketone bodies